One subsystem of EMBL GEMs Oceanobacillus jeddahense S5, a genome-scale metabolic model of Oceanobacillus jeddahense S5: 18 reactions and 1 gene.
The model file names no subsystems; reactions are grouped by the subsystem or pathway that their identifiers have in BiGG, VMH, KEGG or MetaCyc, so a group may be only a fragment of its pathway.

reaction | equation | compartment | EC | gene rule | PMID
Ketogluconate transport via diffusion  extracellular to periplasm | 2-Dehydro-D-gluconate [extracellular space] ⇌ 2-Dehydro-D-gluconate [periplasm] | several | - | - | -
3-methylbutanoic acid transport via diffusion (extracellular to periplasm) | 3-Methylbutanoic acid [extracellular space] ⇌ 3-Methylbutanoic acid [periplasm] | several | - | WP_040978791.1 | -
4-hydroxybenzaldehyde transport via diffusion (extracellular to periplasm) | 4-Hydroxybenzaldehyde [extracellular space] ⇌ 4-Hydroxybenzaldehyde [periplasm] | several | - | WP_040978791.1 | -
4-Hydroxybenzoate transport (extracellular) | 4-Hydroxybenzoate [extracellular space] ⇌ 4-Hydroxybenzoate [periplasm] | several | - | WP_040978791.1 | -
N-acetylneuraminate transport via diffusion (extracellular to periplasm) | N-Acetylneuraminate [extracellular space] ⇌ N-Acetylneuraminate [periplasm] | several | - | - | -
Butanol transport via diffusion (extracellular to periplasm) | Butanol [extracellular space] ⇌ Butanol [periplasm] | several | - | WP_040978791.1 | -
Benzaldehyde transport via diffusion (Extra-organism to periplasm) | Benzaldehyde [periplasm] ⇌ Benzaldehyde [extracellular space] | several | - | WP_040978791.1 | -
Benzoate transport via diffusion (extracellular to periplasm) | Benzoate [extracellular space] ⇌ Benzoate [periplasm] | several | - | WP_040978791.1 | -
Deoxyadenosine transport via diffusion (extracellular to periplasm) | Deoxyadenosine [extracellular space] ⇌ Deoxyadenosine [periplasm] | several | - | - | -
Deoxycytidine transport via diffusion (extracellular to periplasm) | Deoxycytidine [extracellular space] ⇌ Deoxycytidine [periplasm] | several | - | - | -
Deoxyuridine transport via diffusion (extracellular to periplasm) | Deoxyuridine [extracellular space] ⇌ Deoxyuridine [periplasm] | several | - | - | -
Guanine transport via diffusion (extracellular to periplasm) | Guanine [extracellular space] ⇌ Guanine [periplasm] | several | - | WP_040978791.1 | -
4-hydroxyphenylacetate transport via diffusion (extracellular to periplasm) | 4-Hydroxyphenylacetate [extracellular space] ⇌ 4-Hydroxyphenylacetate [periplasm] | several | - | - | -
Oxalate:Formate antiporter (extracellular to periplasm) | Oxalate [extracellular space] ⇌ Oxalate [periplasm] | several | - | WP_040978791.1 | -
Protoheme transport irreversible out via diffusion (periplasm to extracellular) | Protoheme [periplasm] → Protoheme [extracellular space] | several | - | - | -
Salmochelin S4 Fe III transport via ton system extracellular | H+ [periplasm] + Salmochelin-S4-Fe-III [extracellular space] → H+ [cytosol] + Salmochelin-S4-Fe-III [periplasm] | several | - | - | -
Toluene  outer membrane porin transport | Toluene [extracellular space] ⇌ Toluene [periplasm] | several | - | WP_040978791.1 | -
Tetradecanoate transport via facilitated irreversible diffusion (extracellular to periplasm) | Tetradecanoate (n-C14:0) [extracellular space] → Tetradecanoate (n-C14:0) [periplasm] | several | - | - | -

Subsystem: Transport, Outer Membrane